Pathway: Fructose and mannose metabolism - Klebsiella pneumoniae subsp. pneumoniae NTUH-K2044 (serotype K1)
KEGG pathway kpu00051
Organism: Klebsiella pneumoniae subsp. pneumoniae NTUH-K2044 (serotype K1) (Prokaryotes > Bacteria > Enterobacteria > Klebsiella)
Genes are placed on KEGG's reference pathway by orthology. The organism may not use every step.
Class: Metabolism > Carbohydrate metabolism

GDP-Man biosynthesis, Fru-6P => GDP-Man (module M01000, complete in this genome):
Step 1: D-Fructose 6-phosphate <=> D-Mannose 6-phosphate. D-Mannose 6-phosphate <=> D-Fructose 6-phosphate (R00772, EC 5.3.1.8). Catalysed by mannose-6-phosphate isomerase: manA (KP1_2524).
Step 2: D-Mannose 6-phosphate <=> D-Mannose 1-phosphate (R01818, EC 5.4.2.8). Catalysed by phosphomannomutase: manB (KP1_3702).
Step 3: D-Mannose 1-phosphate => GDP-mannose. GTP + D-Mannose 1-phosphate <=> Diphosphate + GDP-mannose (R00885, EC 2.7.7.13). Catalysed by mannose-1-phosphate guanylyltransferase: manC (KP1_3703).

GDP-L-Fuc biosynthesis, GDP-Man => GDP-L-Fuc (module M01016, complete in this genome):
Step 1: GDP-mannose => GDP-4-dehydro-6-deoxy-D-mannose. GDP-mannose <=> GDP-4-dehydro-6-deoxy-D-mannose + H2O (R00888, EC 4.2.1.47). Catalysed by GDPmannose 4,6-dehydratase: gmd (KP1_3711).
Step 2: GDP-4-dehydro-6-deoxy-D-mannose => GDP-L-fucose. GDP-L-fucose + NADP+ <=> GDP-4-dehydro-6-deoxy-D-mannose + NADPH + H+ (R05692, EC 1.1.1.271). Catalysed by GDP-L-fucose synthase: wcaG (KP1_3709).

Further reactions:
* D-Fructose => D-Fructose 6-phosphate. ATP + D-Fructose <=> ADP + D-Fructose 6-phosphate (R00760, EC 2.7.1.4). Catalysed by fructokinase: yajF (KP1_1197), KP1_1434, KP1_4345.
* D-Fructose 6-phosphate => D-Fructose 1,6-bisphosphate. ATP + D-Fructose 6-phosphate <=> ADP + D-Fructose 1,6-bisphosphate (R00756, EC 2.7.1.11). Catalysed by 6-phosphofructokinase 1: KP1_0050, pfkA (KP1_0082); 6-phosphofructokinase 2: pfkB (KP1_3290).
* D-Fructose 1,6-bisphosphate => D-Fructose 6-phosphate. D-Fructose 1,6-bisphosphate + H2O <=> D-Fructose 6-phosphate + Orthophosphate (R00762, EC 3.1.3.11). Catalysed by fructose-1,6-bisphosphatase II: glpX (KP1_5358); fructose-1,6-bisphosphatase I: fbp (KP1_0499).
* D-Fructose 1,6-bisphosphate <=> D-Glyceraldehyde 3-phosphate. D-Fructose 1,6-bisphosphate <=> Glycerone phosphate + D-Glyceraldehyde 3-phosphate (R01068, EC 4.1.2.13). Catalysed by fructose-bisphosphate aldolase, class II: fbaA (KP1_4642), KP1_1211, KP1_0053; fructose-bisphosphate aldolase, class I: fbaB (KP1_3767).
* D-Glyceraldehyde 3-phosphate <=> Glycerone phosphate (R01015, EC 5.3.1.1). Catalysed by triosephosphate isomerase (TIM): tpiA (KP1_5362).
* D-Fructose 1-phosphate <=> Glycerone phosphate + D-Glyceraldehyde (R02568, EC 4.1.2.13). Catalysed by fructose-bisphosphate aldolase, class II: fbaA, KP1_1211, KP1_0053; fructose-bisphosphate aldolase, class I: fbaB.
* D-Fructose 1-phosphate => D-Fructose 1,6-bisphosphate. ATP + D-Fructose 1-phosphate <=> ADP + D-Fructose 1,6-bisphosphate (R13203, EC 2.7.1.56). Catalysed by 1-phosphofructokinase: fruK (KP1_3828).
* D-Fructose => D-Fructose 1-phosphate. Protein N(pi)-phospho-L-histidine + D-Fructose <=> Protein histidine + D-Fructose 1-phosphate (R03232, EC 2.7.1.202). Catalysed by fructose PTS system EIIA component: KP1_2790; fructose PTS system EIIB component: KP1_2788; fructose PTS system EIIBC or EIIC component: KP1_2787, fruA (KP1_4849), fruA (KP1_3827).
* D-Mannose => D-Mannose 6-phosphate. Protein N(pi)-phospho-L-histidine + D-Mannose <=> Protein histidine + D-Mannose 6-phosphate (R02630, EC 2.7.1.191). Catalysed by mannose PTS system EIIA component: KP1_1485; mannose PTS system EIIAB component: manX (KP1_3458); mannose PTS system EIIC component: manY (KP1_3459); mannose PTS system EIID component: manZ (KP1_3460).
* L-Rhamnose <=> L-Rhamnulose (R02437, EC 5.3.1.14). Catalysed by L-rhamnose isomerase: rhaA (KP1_0071).
* L-Rhamnulose => L-Rhamnulose 1-phosphate. ATP + L-Rhamnulose <=> ADP + L-Rhamnulose 1-phosphate (R03014, EC 2.7.1.5). Catalysed by rhamnulokinase: rhaB (KP1_0072).
* L-Rhamnulose 1-phosphate => (S)-Lactaldehyde + Glycerone phosphate. L-Rhamnulose 1-phosphate <=> Glycerone phosphate + (S)-Lactaldehyde (R02263, EC 4.1.2.19). Catalysed by rhamnulose-1-phosphate aldolase: rhaD (KP1_0070).
* L-Rhamnonate => 2-Dehydro-3-deoxy-L-rhamnonate. L-Rhamnonate <=> 2-Dehydro-3-deoxy-L-rhamnonate + H2O (R03774, EC 4.2.1.90). Catalysed by L-rhamnonate dehydratase: yfaW (KP1_3887).
* 2-Dehydro-3-deoxy-L-rhamnonate => (S)-Lactaldehyde. 2-Dehydro-3-deoxy-L-rhamnonate <=> (S)-Lactaldehyde + Pyruvate (R02261, EC 4.1.2.53). Catalysed by 2-dehydro-3-deoxy-L-rhamnonate aldolase: yfaU (KP1_3885).
* alpha-D-Glucose <=> D-Fructose (R00878, EC 5.3.1.5). Catalysed by xylose isomerase: KP1_0669, xylA (KP1_5276).
* D-Sorbitol => Sorbitol 6-phosphate. Protein N(pi)-phospho-L-histidine + D-Sorbitol <=> Protein histidine + Sorbitol 6-phosphate (R05820, EC 2.7.1.198). Catalysed by glucitol/sorbitol PTS system EIIA component: srlB (KP1_4303), KP1_0607, KP1_2118; glucitol/sorbitol PTS system EIIB component: KP1_0605, srlE (KP1_4301); glucitol/sorbitol PTS system EIIC component: srlA (KP1_4300), KP1_0608.
* Sorbitol 6-phosphate <=> D-Fructose 6-phosphate. Sorbitol 6-phosphate + NAD+ <=> D-Fructose 6-phosphate + NADH + H+ (R07133, EC 1.1.1.140). Catalysed by sorbitol-6-phosphate 2-dehydrogenase: srlD (KP1_4304).
* L-Fucose <=> L-Fuculose (R03163, EC 5.3.1.25, 5.3.1.3). Catalysed by L-fucose/D-arabinose isomerase: fucI (KP1_4433).
* L-Fuculose => L-Fuculose 1-phosphate. ATP + L-Fuculose <=> ADP + L-Fuculose 1-phosphate (R03241, EC 2.7.1.51). Catalysed by L-fuculokinase: fucK (KP1_4434).
* L-Fuculose 1-phosphate => (S)-Lactaldehyde + Glycerone phosphate. L-Fuculose 1-phosphate <=> Glycerone phosphate + (S)-Lactaldehyde (R02262, EC 4.1.2.17). Catalysed by L-fuculose-phosphate aldolase: fucA (KP1_4431).
* D-Allose 6-phosphate <=> D-Allulose 6-phosphate (R09030, EC 5.3.1.6). Catalysed by ribose 5-phosphate isomerase B: KP1_2121.
* D-Allulose 6-phosphate <=> D-Fructose 6-phosphate (R09031, EC 5.1.3.-). Catalysed by D-allulose-6-phosphate 3-epimerase: KP1_2791, KP1_2752.
* D-Mannitol 1-phosphate <=> D-Fructose 6-phosphate. D-Mannitol 1-phosphate + NAD+ <=> D-Fructose 6-phosphate + NADH + H+ (R00758, EC 1.1.1.17). Catalysed by mannitol-1-phosphate 5-dehydrogenase: mtlD (KP1_5290).
* Mannitol <=> D-Fructose. Mannitol + NAD+ <=> D-Fructose + NADH + H+ (R00868, EC 1.1.1.11). Catalysed by D-arabinitol 4-dehydrogenase: KP1_3760.
* D-Mannitol 1-phosphate <=> Mannitol. D-Mannitol 1-phosphate + H2O <=> Mannitol + Orthophosphate (R02167, EC 3.1.3.22). Catalysed by mannitol-1-/sugar-/sorbitol-6-phosphatase: yfbT (KP1_3930); mannitol-1-/sugar-/sorbitol-6-/2-deoxyglucose-6-phosphatase: yniC (KP1_2275), KP1_3757.
* Mannitol => D-Mannitol 1-phosphate. Protein N(pi)-phospho-L-histidine + Mannitol <=> Protein histidine + D-Mannitol 1-phosphate (R02704, EC 2.7.1.197). Catalysed by mannitol PTS system EIIA component: KP1_2729; mannitol PTS system EIICBA or EIICB component: mtlA (KP1_5289).

Modules complete in this genome:
* GDP-L-Fuc biosynthesis, GDP-Man => GDP-L-Fuc (M01016)
* GDP-Man biosynthesis, Fru-6P => GDP-Man (M01000)
